Terpenoid backbone biosynthesis in Dehalococcoides mccartyi 195
Subsystem of KBase model GCF_000011905.1, a genome-scale metabolic model of Dehalococcoides mccartyi 195. It holds 12 reactions and 7 genes.
The model file names no subsystems; reactions are grouped by the subsystem or pathway that their identifiers have in BiGG, VMH, KEGG or MetaCyc, so a group may be only a fragment of its pathway.

- NADPH + H+ + 1-Hydroxy-2-methyl-2-butenyl 4-diphosphate => H2O + NADP + DMAPP in the cytosol. dimethyallyl diphosphate:NADP+ oxidoreductase (EC 1.17.1.2), encoded by ispH [DET_RS06880].
- Isopentenyldiphosphate + DMAPP => PPi + H+ + Geranyldiphosphate in the cytosol. Dimethylallyl-diphosphate:isopentenyl-diphosphate (EC 2.5.1.1), no gene assigned.
- Isopentenyldiphosphate + Geranyldiphosphate => PPi + H+ + Farnesyldiphosphate in the cytosol. Geranyl-diphosphate:isopentenyl-diphosphate geranyltrans-transferase (EC 2.5.1.10), no gene assigned.
- Isopentenyldiphosphate + Farnesyldiphosphate => PPi + H+ + Geranylgeranyl diphosphate in the cytosol. trans,trans-Farnesyl-diphosphate:isopentenyl-diphosphate farnesyltranstransferase (EC 2.5.1.29), encoded by DET_RS02155.
- 8 Isopentenyldiphosphate + Farnesyldiphosphate <=> 8 PPi + 8 H+ + Bactoprenyl diphosphate in the cytosol. Undecaprenyl diphosphate synthase (EC 2.5.1.31), encoded by DET_RS02075.
- NADP + 2-C-methyl-D-erythritol4-phosphate <=> NADPH + H+ + 1-deoxy-D-xylulose5-phosphate in the cytosol. 1-Deoxy-D-xylulose-5-phosphate isomeroreductase (EC 1.1.1.267), encoded by DET_RS02065.
- NADH + H+ + 1-Hydroxy-2-methyl-2-butenyl 4-diphosphate => H2O + NAD + DMAPP in the cytosol. 1-hydroxy-2-methyl-2-(E)-butenyl 4-diphosphate reductase (dmpp) (EC 1.17.1.2), encoded by ispH [DET_RS06880].
- NADH + H+ + 1-Hydroxy-2-methyl-2-butenyl 4-diphosphate => H2O + NAD + Isopentenyldiphosphate in the cytosol. isopentenyl-diphosphate:NAD+ oxidoreductase (EC 1.17.1.2), encoded by ispH [DET_RS06880].
- CTP + 2-C-methyl-D-erythritol4-phosphate <=> PPi + 4--cytidine5-diphospho-2-C-methyl-D-erythritol in the cytosol. CTP: 2-C-Methyl-D-erythritol 4-phosphate cytidylyltransferase (EC 2.7.7.60), encoded by DET_RS00280.
- ATP + 4--cytidine5-diphospho-2-C-methyl-D-erythritol <=> ADP + H+ + 2-phospho-4--cytidine5-diphospho-2-C-methyl-D-erythritol in the cytosol. ATP:4-(Cytidine 5'-diphospho)-2-C-methyl-D-erythritol 2-phosphotransferase (EC 2.7.1.148), encoded by ispE [DET_RS02230].
- 2-phospho-4--cytidine5-diphospho-2-C-methyl-D-erythritol <=> CMP + 2-C-methyl-D-erythritol2-4-cyclodiphosphate in the cytosol. 2-Phospho-4-(cytidine 5'-diphospho)-2-C-methyl-D-erythritol CMP-lyase (cyclizing) (EC 4.6.1.12), encoded by ispF [DET_RS00285].
- NADPH + H+ + 1-Hydroxy-2-methyl-2-butenyl 4-diphosphate => H2O + NADP + Isopentenyldiphosphate in the cytosol. isopentenyl-diphosphate:NAD(P)+ oxidoreductase (EC 1.17.1.2), encoded by ispH [DET_RS06880].

Genes: ispH, DET_RS02155, DET_RS02065, ispF, ispE, DET_RS00280, DET_RS02075